One subsystem of iCN718 strain model 470.773, a genome-scale metabolic model of Acinetobacter baumannii strain 470.773: 6 reactions and 16 genes.

reaction | equation | compartment | EC | gene rule | PMID
Fructose-1-phosphate kinase | ATP C10H12N5O13P3 + D-Fructose 1-phosphate => ADP C10H12N5O10P2 + D-Fructose 1,6-bisphosphate + H+ | cytosol | 2.7.1.56 | ABAYE1613 | -
D Fructose 1 phosphate D glyceraldehyde 3 phosphate lyase | D-Fructose 1-phosphate => Dihydroxyacetone phosphate + D-Glyceraldehyde | cytosol | 4.1.2.13 | ABAYE2088 | -
L-fuculose 1-phosphate aldolase | L-Fuculose 1-phosphate <=> Dihydroxyacetone phosphate + L-Lactaldehyde | cytosol | 4.1.2.17 | ABAYE3670 | -
Phosphomannomutase | D-Mannose 1-phosphate <=> D-Mannose 6-phosphate | cytosol | 5.4.2.8 | ABAYE2928 or ABAYE3800 | -
Mannose-6-phosphate isomerase | D-Mannose 6-phosphate <=> D-Fructose 6-phosphate | cytosol | 5.3.1.8 | - | -
L-sorbosone dehydrogenase | NADP+ + D-Sorbitol 6-phosphate <=> H+ + NADPH + Sorbose 1-phosphate | cytosol | - | ABAYE0043 or ABAYE0109 or ABAYE0479 or ABAYE1356 or ABAYE2589 or ABAYE2607 or ABAYE2613 or ABAYE2618 or ABAYE2845 or ABAYE3187 or ABAYE3378 | -

Subsystem: Fructose and mannose metabolism